KBase model GCF_001432245.1: Exchange and demand reactions
Organism: Staphylococcus equorum
125 reactions.

Boundary reactions, extracellular space, leaves the system: Gly-Gln; ARSENOBETAINE; L-Serine; GLCN; BET; Gly-Cys; D-Alanine; Choline sulfate; D-Mannitol; L-methionine R-oxide; Deoxyguanosine; Gly-Met; Thymidine; Spermidine; Inosine; gly-asp-L; Vitamin B12; N-Acetyl-D-glucosamine; CELB; L-Alanine; Butyro-betaine; Fumarate; Deoxycytidine; Gly-Phe; Thyminose; Thiamin; D-Methionine; Sorbitol; Hg2+; Sucrose; Maltose; Nitrite; Ala-His; Adenosine; Uracil; Ursin; Uridine; Cys-Gly; L-Glutamine; L-Valine; Ala-Gln; Cd2+; Cbl; L-alanylglycine; Ala-Leu; BIOT; L-Methionine S-oxide; L-Glutamate; GLUM; L-Arabinose; Pb; L-Methionine; Arsenate; CO2; Succinate; Vitamin B12r; Gly-Tyr; Carnitine; Riboflavin; Galactose; (R)-3-Hydroxybutanoate; ala-L-asp-L; Gly-Leu; ala-L-glu-L; L-Lysine; Nitrate; Ferrichrome; gly-glu-L; Cytidine; Deoxyadenosine; Heme; met-L-ala-L; Deoxyinosine; Xylose; L-Leucine; 4-Hydroxy-benzylalcohol; D-Ribose; Arsenite; gly-pro-L; Glycerol; PPi; Putrescine; TRHL; L-Inositol; L-Proline; 2-keto-3-deoxygluconate; Deoxyuridine; Glycine; Melibiose; Salicin; L-Isoleucine; Dulcose; D-Mannose; L-Lactate; XAN; 2-Oxoglutarate; D-Serine; Choline; Urea; ala-L-Thr-L; Formate; crotonobetaine; Fe(III)dicitrate; gly-asn-L; Citrate; D-Fructose.
Boundary reactions, extracellular space, both ways: Fe2+; Ca2+; O2; H+; Sulfate; Cl-; Mn2+; fe3; K+; Co2+; Phosphate; Cu2+; Zn2+; Mg; D-Glucose; NH3; Na+; H2O.
Boundary reactions, cytosol, leaves the system: Biomass.